Nucleotide Salvage Pathway in an organism or community that the file does not name
Subsystem of JX_bin_31_pep (JianfengLiu1/Biohydrogen_GEMs_iMeta), a genome-scale metabolic model of an organism or community that the file does not name. It holds 69 reactions and 34 genes.
The model file names no subsystems; reactions are grouped by the subsystem or pathway that their identifiers have in BiGG, VMH, KEGG or MetaCyc, so a group may be only a fragment of its pathway.

reaction | equation | compartment | EC | gene rule | PMID
ADD: Adenine deaminase | Adenine + H2O + H+ → Hypoxanthine + Ammonium | cytosol | 3.5.4.2 | JX_bin_31_GM001492 | -
HXAND: Hypoxanthine dehydrogenase | H2O + Hypoxanthine + Nicotinamide adenine dinucleotide → H+ + Nicotinamide adenine dinucleotide - reduced + Xanthine | cytosol | 1.17.1.4 | JX_bin_31_GM000699 or JX_bin_31_GM000764 or JX_bin_31_GM001173 | -
XPPT: Xanthine phosphoribosyltransferase | 5-Phospho-alpha-D-ribose 1-diphosphate + Xanthine → Diphosphate + Xanthosine 5'-phosphate | cytosol | 2.4.2.22, 2.4.2.8 | JX_bin_31_GM000021 | -
NTD10: 5'-nucleotidase (XMP) | H2O + Xanthosine 5'-phosphate → Phosphate + Xanthosine | cytosol | 3.1.3.5 | JX_bin_31_GM001059 | -
XTSNH: Xanthosine hydrolase | H2O + Xanthosine → D-Ribose + Xanthine | cytosol | 3.2.2.1 | JX_bin_31_GM001420 | -
HXPRT: Hypoxanthine phosphoribosyltransferase (Hypoxanthine) | Hypoxanthine + 5-Phospho-alpha-D-ribose 1-diphosphate → IMP + Diphosphate | cytosol | 2.4.2.8 | JX_bin_31_GM000734 | -
ADK1: Adenylate kinase | AMP + ATP ⇌ 2 ADP | cytosol | 2.7.4.3 | JX_bin_31_GM001284 | -
ADK3: Adentylate kinase (GTP) | AMP + GTP ⇌ ADP + GDP | cytosol | 2.7.4.10, 2.7.4.4 | JX_bin_31_GM001284 | -
ADPRDP: ADPribose diphosphatase | ADPribose + H2O → AMP + 2 H+ + Alpha-D-Ribose 5-phosphate | cytosol | 3.6.1.13 | JX_bin_31_GM001595 | -
ADPT: Adenine phosphoribosyltransferase | Adenine + 5-Phospho-alpha-D-ribose 1-diphosphate → AMP + Diphosphate | cytosol | 2.4.2.7, 2.4.2.8 | JX_bin_31_GM001635 | -
ATPHs: ATP amine hydrolysis (spontaneous) | ATP + H2O + H+ → ITP + Ammonium | cytosol | 3.5.4.17, 3.5.4.18 | none (spontaneous) | -
ADK4: Adentylate kinase (ITP) | AMP + ITP ⇌ ADP + IDP | cytosol | - | JX_bin_31_GM001284 | -
NTP10: Nucleoside-triphosphatase (ITP) | H2O + ITP → H+ + IDP + Phosphate | cytosol | 3.6.1.5 | JX_bin_31_GM000666 | -
NTPP9: Nucleoside triphosphate pyrophosphorylase (itp) | H2O + ITP → H+ + IMP + Diphosphate | cytosol | 3.6.1.-, 3.6.1.8, 3.6.1.9 | JX_bin_31_GM000185 | -
CSND: Cytosine deaminase | Cytosine + H2O + H+ → Ammonium + Uracil | cytosol | 3.5.4.1 | JX_bin_31_GM000572 | -
UPPRT: Uracil phosphoribosyltransferase | 5-Phospho-alpha-D-ribose 1-diphosphate + Uracil → Diphosphate + UMP | cytosol | 2.4.2.9 | JX_bin_31_GM001020 | -
UMPK: UMP kinase | ATP + UMP ⇌ ADP + UDP | cytosol | 2.7.4.14, 2.7.4.22, 2.7.4.4 | JX_bin_31_GM000227 | -
CYTK1: Cytidylate kinase (CMP) | ATP + CMP ⇌ ADP + CDP | cytosol | 2.7.4.14, 2.7.4.25 | JX_bin_31_GM001585 | -
PYK4: Pyruvate kinase(4) | CDP + H+ + Phosphoenolpyruvate → CTP + Pyruvate | cytosol | 2.7.1.40 | JX_bin_31_GM000859 | -
NTP5: Nucleoside-triphosphatase (CTP) | CTP + H2O → CDP + H+ + Phosphate | cytosol | 3.6.1.15, 3.6.1.5 | JX_bin_31_GM000666 or JX_bin_31_GM001496 | -
RNDR3: Ribonucleoside-diphosphate reductase (CDP) | CDP + Reduced thioredoxin → DCDP + H2O + Oxidized thioredoxin | cytosol | 1.17.4.1 | JX_bin_31_GM001399 | -
CYTK2: Cytidylate kinase (dCMP) | ATP + DCMP ⇌ ADP + DCDP | cytosol | 2.7.4.13, 2.7.4.14, 2.7.4.25 | JX_bin_31_GM001585 | -
NTPP4: Nucleoside triphosphate pyrophosphorylase (ctp) | CTP + H2O → CMP + H+ + Diphosphate | cytosol | 3.6.1.65, 3.6.1.8, 3.6.1.9 | JX_bin_31_GM000185 | -
RNTR3c: Ribonucleoside-triphosphate reductase (CTP) (flavodoxin) | CTP + Flavodoxin (reduced) - obsolete → DCTP + Flavodoxin (oxidized) - obsolete + H2O | cytosol | - | JX_bin_31_GM000032 | -
NTPP3: Nucleoside triphosphate pyrophosphorylase (dctp) | DCTP + H2O → DCMP + H+ + Diphosphate | cytosol | 3.6.1.12, 3.6.1.65, 3.6.1.9 | JX_bin_31_GM000185 | -
DGUNC: Diguanylate cyclase | 2 GTP → Cyclic diguanosine monophosphate + 2 Diphosphate | cytosol | - | JX_bin_31_GM000688 | -
GTPHs: GTP amine hydrolysis (spontaneous) | GTP + H2O + H+ → Ammonium + XTP | cytosol | - | none (spontaneous) | -
NTPP11: Nucleoside triphosphate pyrophosphorylase (xtp) | H2O + XTP → H+ + Diphosphate + Xanthosine 5'-phosphate | cytosol | 3.6.1.-, 3.6.1.66 | JX_bin_31_GM001497 | -
GUACYC: Guanylate cyclase | GTP → 3',5'-Cyclic GMP + Diphosphate | cytosol | 4.6.1.1, 4.6.1.2 | JX_bin_31_GM000688 | -
PDE4: 3',5'-cyclic-nucleotide phosphodiesterase | 3',5'-Cyclic GMP + H2O → GMP + H+ | cytosol | 3.1.4.17, 3.1.4.35 | JX_bin_31_GM000688 | -
GK1: Guanylate kinase (GMP:ATP) | ATP + GMP ⇌ ADP + GDP | cytosol | 2.7.4.8 | JX_bin_31_GM001163 | -
NTD9: 5'-nucleotidase (GMP) | GMP + H2O → Guanosine + Phosphate | cytosol | 3.1.3.5 | JX_bin_31_GM000772 or JX_bin_31_GM001059 | -
GUAD: Guanine deaminase | Guanine + H2O + H+ → Ammonium + Xanthine | cytosol | 3.5.4.3 | JX_bin_31_GM001218 | -
GUAPRT: Guanine phosphoribosyltransferase | Guanine + 5-Phospho-alpha-D-ribose 1-diphosphate → GMP + Diphosphate | cytosol | 2.4.2.22, 2.4.2.7, 2.4.2.8 | JX_bin_31_GM000734 | -
LDGUNPD: Linear diguanylate phosphodiesterase | 5-Phosphoguanylyl(3->5)guanosine + H2O → 2 GMP + H+ | cytosol | - | - | -
NNATr: Nicotinate-nucleotide adenylyltransferase | ATP + H+ + Nicotinate D-ribonucleotide ⇌ Deamino-NAD+ + Diphosphate | cytosol | 2.7.7.1, 2.7.7.18 | JX_bin_31_GM000038 | -
NTD4: 5'-nucleotidase (CMP) | CMP + H2O → Cytidine + Phosphate | cytosol | 3.1.3.5, 3.1.3.91 | JX_bin_31_GM000772 or JX_bin_31_GM001059 | -
NTD7: 5'-nucleotidase (AMP) | AMP + H2O → Adenosine + Phosphate | cytosol | 3.1.3.5 | JX_bin_31_GM000772 or JX_bin_31_GM001059 | -
ADA: Adenosine deaminase | Adenosine + H2O + H+ → Inosine + Ammonium | cytosol | 3.5.4.4 | JX_bin_31_GM000572 | -
INSH: Inosine hydrolase | H2O + Inosine → Hypoxanthine + D-Ribose | cytosol | 3.2.2.1, 3.2.2.2, 3.2.2.8 | JX_bin_31_GM001420 | -
NTP3: Nucleoside-triphosphatase (GTP) | GTP + H2O → GDP + H+ + Phosphate | cytosol | 3.6.1.15, 3.6.1.5, 3.6.5.1, 3.6.5.2, 3.6.5.3, 3.6.5.4, 3.6.5.5, 3.6.5.6 | JX_bin_31_GM000449 or JX_bin_31_GM000666 or JX_bin_31_GM000816 or JX_bin_31_GM000853 or (JX_bin_31_GM000449 and JX_bin_31_GM001500) | -
NTPP2: Nucleoside triphosphate pyrophosphorylase (gtp) | GTP + H2O → GMP + H+ + Diphosphate | cytosol | 3.6.1.-, 3.6.1.8, 3.6.1.9 | JX_bin_31_GM000185 | -
NTPP6: Nucleoside triphosphate pyrophosphorylase (atp) | ATP + H2O → AMP + H+ + Diphosphate | cytosol | 3.6.1.8, 3.6.1.9 | JX_bin_31_GM000185 | -
PYK2: Pyruvate kinase(2) | H+ + Phosphoenolpyruvate + UDP → Pyruvate + UTP | cytosol | 2.7.1.40 | JX_bin_31_GM000859 | -
NTPP8: Nucleoside triphosphate pyrophosphorylase (utp) | H2O + UTP → H+ + Diphosphate + UMP | cytosol | 3.6.1.8, 3.6.1.9 | JX_bin_31_GM000185 | -
RNTR4c: Ribonucleoside-triphosphate reductase (UTP) (flavodoxin) | Flavodoxin (reduced) - obsolete + UTP → DUTP + Flavodoxin (oxidized) - obsolete + H2O | cytosol | - | JX_bin_31_GM000032 | -
DUTPDP: DUTP diphosphatase | DUTP + H2O → DUMP + H+ + Diphosphate | cytosol | 3.6.1.-, 3.6.1.23, 3.6.1.9 | JX_bin_31_GM001417 | -
NTD1: 5'-nucleotidase (dUMP) | DUMP + H2O → Deoxyuridine + Phosphate | cytosol | 3.1.3.5, 3.1.3.89 | JX_bin_31_GM001059 | -
URIDK2r: Uridylate kinase (dUMP) | ATP + DUMP ⇌ ADP + DUDP | cytosol | 2.7.4.13, 2.7.4.4, 2.7.4.9 | JX_bin_31_GM000227 | -
PYK3: Pyruvate kinase(3) | GDP + H+ + Phosphoenolpyruvate → GTP + Pyruvate | cytosol | 2.7.1.40 | JX_bin_31_GM000859 | -
RNDR1: Ribonucleoside-diphosphate reductase (ADP) | ADP + Reduced thioredoxin → DADP + H2O + Oxidized thioredoxin | cytosol | 1.17.4.1 | JX_bin_31_GM001399 | -
DADK: Deoxyadenylate kinase | ATP + DAMP ⇌ ADP + DADP | cytosol | 2.7.4.11, 2.7.4.13, 2.7.4.3 | JX_bin_31_GM001284 | -
RNDR2: Ribonucleoside-diphosphate reductase (GDP) | GDP + Reduced thioredoxin → DGDP + H2O + Oxidized thioredoxin | cytosol | 1.17.4.1 | JX_bin_31_GM001399 | -
DGK1: Deoxyguanylate kinase (dGMP:ATP) | ATP + DGMP ⇌ ADP + DGDP | cytosol | 2.7.4.12, 2.7.4.13, 2.7.4.8 | JX_bin_31_GM001163 | -
RNDR4: Ribonucleoside-diphosphate reductase (UDP) | Reduced thioredoxin + UDP → DUDP + H2O + Oxidized thioredoxin | cytosol | 1.17.4.1 | JX_bin_31_GM001399 | -
RNTR1c: Ribonucleoside-triphosphate reductase (ATP) (flavodoxin) | ATP + Flavodoxin (reduced) - obsolete → DATP + Flavodoxin (oxidized) - obsolete + H2O | cytosol | - | JX_bin_31_GM000032 | -
DATPHs: DATP amine hydrolysis (spontaneous) | DATP + H2O + H+ → DITP(4-) + Ammonium | cytosol | - | none (spontaneous) | -
NTPP10: Nucleoside triphosphate pyrophosphorylase (ditp) | DITP(4-) + H2O → DIMP C10H12N4O7P + H+ + Diphosphate | cytosol | 3.6.1.-, 3.6.1.66 | JX_bin_31_GM000185 or JX_bin_31_GM001497 | -
NTD12: 5'-nucleotidase (dIMP) | DIMP C10H12N4O7P + H2O → Deoxyinosine + Phosphate | cytosol | - | - | -
NTPP5: Nucleoside triphosphate pyrophosphorylase (datp) | DATP + H2O → DAMP + H+ + Diphosphate | cytosol | 3.6.1.19, 3.6.1.9 | JX_bin_31_GM000185 | -
NTD6: 5'-nucleotidase (dAMP) | DAMP + H2O → Deoxyadenosine + Phosphate | cytosol | 3.1.3.5, 3.1.3.89 | JX_bin_31_GM001059 | -
DADA: Deoxyadenosine deaminase | Deoxyadenosine + H2O + H+ → Deoxyinosine + Ammonium | cytosol | 3.5.4.4 | JX_bin_31_GM000572 | -
RNTR2c: Ribonucleoside-triphosphate reductase (GTP) (flavodoxin) | Flavodoxin (reduced) - obsolete + GTP → DGTP + Flavodoxin (oxidized) - obsolete + H2O | cytosol | - | JX_bin_31_GM000032 | -
NTPP1: Nucleoside triphosphate pyrophosphorylase (dgtp) | DGTP + H2O → DGMP + H+ + Diphosphate | cytosol | 3.6.1.-, 3.6.1.19, 3.6.1.9 | JX_bin_31_GM000185 | -
NTD8: 5'-nucleotidase (dGMP) | DGMP + H2O → Deoxyguanosine + Phosphate | cytosol | 3.1.3.5, 3.1.3.89 | JX_bin_31_GM001059 | -
NTPTP1: Nucleoside triphosphate tripolyhydrolase | DGTP + H2O → Deoxyguanosine + Inorganic triphosphate | cytosol | 3.1.5.1 | JX_bin_31_GM000098 | -
DTMPK: DTMP kinase | ATP + DTMP ⇌ ADP + DTDP | cytosol | 2.7.4.12, 2.7.4.13, 2.7.4.9 | JX_bin_31_GM000726 | -
PYK6: RE2954 | DTDP + H+ + Phosphoenolpyruvate → DTTP + Pyruvate | cytosol | - | - | -
NTPP7: Nucleoside triphosphate pyrophosphorylase (dttp) | DTTP + H2O → DTMP + H+ + Diphosphate | cytosol | 3.6.1.19, 3.6.1.9 | JX_bin_31_GM000185 | -